Histidine metabolism in Flavonifractor sp. 2789STDY5834895 & sp. 2789STDY5834937 /  [Clostridium] sp. 2789STDY5608878 (metagenomic species pangenome msp_0977)
Subsystem of Gut microbiome atlas model msp_0977, a genome-scale metabolic model of Flavonifractor sp. 2789STDY5834895 & sp. 2789STDY5834937 /  [Clostridium] sp. 2789STDY5608878 (metagenomic species pangenome msp_0977). It holds 10 reactions.
The model file names no subsystems; reactions are grouped by the subsystem or pathway that their identifiers have in BiGG, VMH, KEGG or MetaCyc, so a group may be only a fragment of its pathway.

reaction | equation | compartment | EC | gene rule | PMID
rxn00789: 1-(5-Phospho-D-ribosyl)-ATP:pyrophosphate phosphoribosyl-transferase | ATP + PRPP → PPi + Phosphoribosyl-ATP | cytosol | 2.4.2.17 | - | -
rxn02834: Phosphoribosyl-ATP pyrophosphohydrolase | H2O + Phosphoribosyl-ATP → PPi + Phosphoribosyl-AMP | cytosol | 3.6.1.31 | - | -
rxn02835: 1-(5-phospho-D-ribosyl)-AMP 1,6-hydrolase | H2O + Phosphoribosyl-AMP ⇌ phosphoribosylformiminoaicar-phosphate | cytosol | 3.5.4.19 | - | -
rxn03175: N-(5'-Phospho-D-ribosylformimino)-5-amino-1- | phosphoribosylformiminoaicar-phosphate ⇌ phosphoribulosylformimino-AICAR-phosphate | cytosol | 5.3.1.16 | - | -
rxn03135: Imidazole-glycerol-3-phosphate synthase | L-Glutamine + phosphoribulosylformimino-AICAR-phosphate → L-Glutamate + H+ + D-erythro-imidazol-glycerol-phosphate + AICAR | cytosol | 2.4.2.-, 4.1.3.-, 4.3.2.10 | - | -
rxn02320: 5-Amino-2-oxopentanoate:2-oxoglutarate aminotransferase | 2-Oxoglutarate + L-histidinol-phosphate ⇌ L-Glutamate + imidazole acetol-phosphate | cytosol | 2.6.1.9 | - | -
rxn02473: D-erythro-1-(Imidazol-4-yl)glycerol 3-phosphate hydro-lyase | D-erythro-imidazol-glycerol-phosphate → H2O + imidazole acetol-phosphate | cytosol | 4.2.1.19 | - | -
rxn01642: 4-imidazolone-5-propanoate amidohydrolase | H2O + 4-Imidazolone-5-propanoate → N-Formimino-L-glutamate | cytosol | 3.5.2.7 | - | -
rxn02160: L-Histidinol-phosphate phosphohydrolase | H2O + L-histidinol-phosphate → Phosphate + H+ + L-Histidinol | cytosol | 3.1.3.15 | - | -
rxn02853: Imidazole acetaldehyde:NAD+ oxidoreductase | H2O + NAD + Imidazole acetaldehyde → NADH + 2 H+ + 4-Imidazoleacetate | cytosol | 1.2.1.3 | - | -